Lipopolysaccharide biosynthesis in Synechocystis sp. PCC 6803
Subsystem of OptFlux repository model iJN678, a genome-scale metabolic model of Synechocystis sp. PCC 6803. It holds 5 reactions and 4 genes.

1. UDP-N-acetylglucosamine acyltransferase (UAGAAT), EC 2.3.1.129
   (R)-3-Hydroxytetradecanoyl-[acyl-carrier protein] + UDP-N-acetyl-D-glucosamine <=> acyl carrier protein + UDP-3-O-(3-hydroxytetradecanoyl)-N-acetylglucosamine  (cytosplasm)
   Genes: sll0379

2. UDP-3-O-acetylglucosamine deacetylase (UHGADA), EC 3.5.1.-
   H2O + UDP-3-O-(3-hydroxytetradecanoyl)-N-acetylglucosamine => Acetate + UDP-3-O-(3-hydroxytetradecanoyl)-D-glucosamine  (cytosplasm)
   Genes: sll1508

3. UDP-3-O-(3-hydroxymyristoyl)glucosamine acyltransferase (U23GAAT), EC 2.3.1.-
   (R)-3-Hydroxytetradecanoyl-[acyl-carrier protein] + UDP-3-O-(3-hydroxytetradecanoyl)-D-glucosamine => H+ + acyl carrier protein + UDP-2,3-bis(3-hydroxytetradecanoyl)glucosamine  (cytosplasm)
   Genes: slr0776

4. Lipid A disaccaride synthase (LPADSS), EC 2.4.1.182
   2,3-Bis(3-hydroxytetradecanoyl)-beta-D-glucosaminyl 1-phosphate + UDP-2,3-bis(3-hydroxytetradecanoyl)glucosamine => H+ + UDP + Lipid A Disaccharide  (cytosplasm)
   Genes: slr0015

5. UDP-sugar hydrolase (USHD), EC 3.6.1.54
   H2O + UDP-2,3-bis(3-hydroxytetradecanoyl)glucosamine => 2 H+ + 2,3-Bis(3-hydroxytetradecanoyl)-beta-D-glucosaminyl 1-phosphate + UMP  (cytosplasm)